bin_016 (David-Lee86/min-com-choc): D-glucosaminate degradation
Organism: an organism or community that the file does not name
3 reactions and 2 genes.

1. RXN-14729
   an [HPr protein]-Nπ-phospho-L-histidine [cytosol] + 2-amino-2-deoxy-D-gluconate [extracellular] => 2-amino-2-deoxy-D-gluconate 6-phosphate [cytosol] + an [HPr]-L-histidine [cytosol]
   Genes: bin_016_contig46_24766_25185_-

2. 6-phospho-D-glucosaminate ammonia-lyase (2-dehydro-3-deoxy-6-phospho-D-gluconate-forming) (RXN-14730)
   2-amino-2-deoxy-D-gluconate 6-phosphate => 2-dehydro-3-deoxy-D-gluconate 6-phosphate + ammonium  (cytosol)

3. 2-dehydro-3-deoxy-D-gluconate-6-phosphate (KDPGALDOL-RXN)
   2-dehydro-3-deoxy-D-gluconate 6-phosphate => D-glyceraldehyde 3-phosphate + pyruvate  (cytosol)
   Genes: bin_016_contig25_17986_18624_-